Retinol metabolism in Lactobacillus acetotolerans
Subsystem of Lactobacillus acetotolerans strain BM-LA14527 (Tjmoutinho/Lactobacillus), a genome-scale metabolic model of Lactobacillus acetotolerans. It holds 4 reactions and 2 genes.
The model file names no subsystems; reactions are grouped by the subsystem or pathway that their identifiers have in BiGG, VMH, KEGG or MetaCyc, so a group may be only a fragment of its pathway.

1. Palmitoyl-CoA:retinol O-acyltransferase, EC 2.3.1.76
   Palmitoyl-CoA + Retinol <=> CoA + Retinol palmitate  (cytosol)
   Genes: 1600_._6_._peg_._465

2. Acyl-CoA:retinol O-acyltransferase, EC 2.3.1.76
   Retinol + Acyl-CoA <=> CoA + H+ + Retinyl ester  (cytosol)
   Genes: 1600_._6_._peg_._465

3. Retinol:NAD+ oxidoreductase, EC 1.1.1.1, 1.1.1.105
   NAD + Retinol <=> NADH + H+ + Retinal  (cytosol)
   Genes: 1600_._6_._peg_._721

4. Palmitoyl-CoA:retinol O-acyltransferase, EC 2.3.1.76
   Palmitoyl-CoA + 11-cis-Retinol <=> CoA + 11-cis-Retinyl palmitate  (cytosol)
   Genes: 1600_._6_._peg_._465